Lactobacillus rhamnosus strain Pen (Tjmoutinho/Lactobacillus): genome-scale metabolic model of Lacticaseibacillus rhamnosus
File 47715.277.xml in the GitHub repository Tjmoutinho/Lactobacillus.

The model has 1120 reactions, 1167 metabolites and 613 genes. Metabolites by compartment: cytosol 1062, extracellular 105.
The model file names no subsystems; reactions are grouped by the subsystem or pathway that their identifiers have in BiGG, VMH, KEGG or MetaCyc, so a group may be only a fragment of its pathway.

Subsystems (reactions, genes):
- Reactions with no subsystem: 297, 218
- Transport: 112, 107
- Exchange and demand reactions: 106, 0
- Purine metabolism: 52, 43
- Pyrimidine metabolism: 45, 38
- Glycolysis / Gluconeogenesis: 23, 30
- Glycine, serine and threonine metabolism: 20, 23
- Pentose phosphate pathway: 18, 26
- Pentose and glucuronate interconversions: 17, 16
- Galactose metabolism: 15, 26
- Histidine metabolism: 15, 19
- Amino sugar and nucleotide sugar metabolism: 15, 17
- Porphyrin and chlorophyll metabolism: 14, 3
- Starch and sucrose metabolism: 12, 12
- Arginine and proline metabolism: 12, 8
- Alanine, aspartate and glutamate metabolism: 12, 13
- Fatty acid biosynthesis: 12, 5
- One carbon pool by folate: 11, 7
- Pantothenate and CoA biosynthesis: 10, 6
- Glycerophospholipid metabolism: 10, 9
- Pyruvate metabolism: 10, 19
- Fructose and mannose metabolism: 10, 19
- Nicotinate and nicotinamide metabolism: 10, 9
- Terpenoid backbone biosynthesis: 9, 10
- Cysteine and methionine metabolism: 9, 12
- Streptomycin biosynthesis: 8, 9
- Lysine biosynthesis: 8, 6
- Propanoate metabolism: 8, 11
- Glyoxylate and dicarboxylate metabolism: 8, 10
- Peptidoglycan biosynthesis: 7, 5
- Thiamine metabolism: 7, 8
- Naphthalene degradation: 7, 3
- Ubiquinone and other terpenoid-quinone biosynthesis: 7, 6
- Primary bile acid biosynthesis: 6, 2
- Vitamin B6 metabolism: 6, 4
- Phenylalanine, tyrosine and tryptophan biosynthesis: 6, 7
- Fatty acid elongation: 6, 1
- Inositol phosphate metabolism: 6, 7
- Anthocyanin biosynthesis: 6, 1
- Glutathione metabolism: 5, 6
- Sphingolipid metabolism: 4, 4
- Atrazine degradation: 4, 2
- Retinol metabolism: 4, 3
- Valine, leucine and isoleucine degradation: 4, 2
- Folate biosynthesis: 4, 2
- Tryptophan metabolism: 4, 3
- Methane metabolism: 3, 8
- Phenylalanine metabolism: 3, 6
- Citrate cycle (TCA cycle): 3, 2
- Glycerolipid metabolism: 3, 5
- Ascorbate and aldarate metabolism: 3, 4
- Taurine and hypotaurine metabolism: 3, 4
- Geraniol degradation: 3, 1
- Riboflavin metabolism: 3, 2
- Carbon fixation in photosynthetic organisms: 3, 6
- Chloroalkane and chloroalkene degradation: 3, 3
- Drug metabolism - cytochrome P450: 3, 2
- Butanoate metabolism: 3, 3
- D-Glutamine and D-glutamate metabolism: 3, 3
- Limonene and pinene degradation: 2, 1
- glycerol-3-phosphate to cytochrome bo oxidase electron transfer: 2, 1
- beta-Alanine metabolism: 2, 3
- Fatty Acid Degradation: 2, 3
- Steroid biosynthesis: 2, 1
- Arachidonic acid metabolism: 2, 1
- Ether lipid metabolism: 2, 1
- Polycyclic aromatic hydrocarbon degradation: 2, 1
- Lysine degradation: 2, 1
- D-Alanine metabolism: 2, 2
- Carotenoid biosynthesis: 2, 2
- Glycosphingolipid biosynthesis - ganglio series: 2, 3
- Benzoate degradation: 2, 2
- long-chain fatty acid activation: 2, 1
- Drug metabolism - other enzymes: 2, 2
- Tyrosine metabolism: 2, 4
- glycine betaine biosynthesis IV (from glycine): 2, 0
- superpathway of chorismate metabolism: 2, 0
- S-adenosyl-L-methionine cycle I: 1, 1
- superpathway of purines degradation in plants: 1, 1
- superpathway of (Kdo)2-lipid A biosynthesis: 1, 1
- (aminomethyl)phosphonate degradation: 1, 1
- Phosphonate and phosphinate metabolism: 1, 1
- 2-deoxy-D-glucose 6-phosphate degradation: 1, 1
- pyruvate fermentation to opines: 1, 1
- fructan biosynthesis: 1, 2
- glycerol degradation I: 1, 2
- citrate lyase activation: 1, 1
- Clavulanic acid biosynthesis: 1, 1
- Aminobenzoate degradation: 1, 1
- Synthesis and degradation of ketone bodies: 1, 1
- Lipoic acid metabolism: 1, 1
- succinoglycan biosynthesis: 1, 2
- Selenocompound metabolism: 1, 2
- Flavone and flavonol biosynthesis: 1, 1
- rubber biosynthesis: 1, 1
- Nitrogen metabolism: 1, 1
- sophoraflavanone G biosynthesis: 1, 1
- glycerol degradation V: 1, 3
- heterolactic fermentation: 1, 2
- ATP biosynthesis: 1, 5
- Lipopolysaccharide biosynthesis: 1, 1
- superpathway of methylglyoxal degradation: 1, 2
- aerobic respiration I (cytochrome c): 1, 1
- dibenzothiophene desulfurization: 1, 2
- lactose degradation II: 1, 2
- Cyanoamino acid metabolism: 1, 1
- ophiobolin F biosynthesis: 1, 3
- Metabolism of xenobiotics by cytochrome P450: 1, 2
- vicianin bioactivation: 1, 2
- L-lysine biosynthesis V: 1, 1
- superpathway of cytosolic glycolysis (plants), pyruvate dehydrogenase and TCA cycle: 1, 1
- Styrene degradation: 1, 1
- C5-Branched dibasic acid metabolism: 1, 1
- sedoheptulose bisphosphate bypass: 1, 2
- pentose phosphate pathway (oxidative branch) I: 1, 1
- 2'-deoxymugineic acid phytosiderophore biosynthesis: 1, 1
- superpathway of pentose and pentitol degradation: 1, 1
- poly(ribitol phosphate) wall teichoic acid biosynthesis I (B. subtilis): 1, 0
- L-isoleucine degradation I: 1, 0
- L-leucine degradation I: 1, 0
- enterobacterial common antigen biosynthesis: 1, 0

Biomass reaction GramPositiveBiomass auto biomass: 41.2914 ATP + 0.00793966 NAD + 0.00793966 NADP + 0.00793966 CoA + 0.00793966 FAD + 0.00793966 Pyridoxal phosphate + 0.00793966 S-Adenosyl-L-methionine + 0.261005 L-Glutamate + 0.00793966 Heme + 0.00793966 Mn2+ + 0.409331 Glycine + 0.00793966 Zn2+ + 0.267561 L-Alanine + 0.0424026 GTP + 0.323695 L-Lysine + 0.148326 L-Aspartate + 0.00793966 GSH + 0.00793966 Sulfate + 0.193398 L-Arginine + 0.0261242 CTP + 0.261005 L-Glutamine + 0.216753 L-Serine + 0.00793966 TPP + 0.00793966 Cu2+ + 0.113498 L-Methionine + 0.0282247 UTP + 0.00793966 Ca2+ + 0.0544956 L-Tryptophan + 0.176189 L-Phenylalanine + 41.257 H+ + 0.11104 L-Tyrosine + 0.056954 L-Cysteine + 0.00793966 Tetrahydrofolate + 0.00793966 Cl- + 0.34746 L-Leucine + 0.0143025 dATP + 0.00793966 Putrescine + 0.0819482 L-Histidine + 0.161028 L-Proline + 0.148326 L-Asparagine + 0.00793966 Co2+ + 0.307716 L-Valine + 0.186842 L-Threonine + 0.00793966 Calomide + 0.00793966 10-Formyltetrahydrofolate + 0.00793966 K+ + 0.00793966 Riboflavin + 0.0125718 dGTP + 0.00793966 Mg + 0.00793966 Spermidine + 0.270429 L-Isoleucine + 0.00793966 5-Methyltetrahydrofolate + 0.0125718 dCTP + 0.0143025 TTP + 0.00793966 Siroheme + 0.00180606 Bactoprenyl diphosphate + 0.00793966 Fe2+ + 0.00793966 fe3 + 0.00180606 tcam + 0.00793966 ACP + 0.00793966 2-Demethylmenaquinone 8 + 0.00793966 Menaquinone 8 + 0.00858713 phosphatidylethanolamine dioctadecanoyl + 0.00858713 Phosphatidylglycerol dioctadecanoyl + 0.00793966 Ubiquinone-8 + 0.00180606 Peptidoglycan polymer (n subunits) + 0.00180606 glycerol teichoic acid (n=45), linked, unsubstituted + 0.00180606 glycerol teichoic acid (n=45), linked, D-ala substituted + 0.00180606 glycerol teichoic acid (n=45), linked, glucose substituted + 0.00858713 Diisoheptadecanoylphosphatidylethanolamine + 0.00858713 Dianteisoheptadecanoylphosphatidylethanolamine + 0.00858713 Diisoheptadecanoylphosphatidylglycerol + 0.00858713 Dianteisoheptadecanoylphosphatidylglycerol + 0.00180606 Stearoyllipoteichoic acid (n=24), linked, unsubstituted + 0.00180606 Isoheptadecanoyllipoteichoic acid (n=24), linked, unsubstituted + 0.00180606 Anteisoheptadecanoyllipoteichoic acid (n=24), linked, unsubstituted + 0.00180606 Stearoyllipoteichoic acid (n=24), linked, glucose substituted + 0.00180606 Isoheptadecanoyllipoteichoic acid (n=24), linked, glucose substituted + 0.00180606 Anteisoheptadecanoyllipoteichoic acid (n=24), linked, glucose substituted + 0.00180606 Stearoyllipoteichoic acid (n=24), linked, N-acetyl-D-glucosamine + 0.00180606 Isoheptadecanoyllipoteichoic acid (n=24), linked, N-acetyl-D-glucosamine + 0.00180606 Anteisoheptadecanoyllipoteichoic acid (n=24), linked, N-acetyl-D-glucosamine + 0.00180606 Stearoyllipoteichoic acid (n=24), linked, D-alanine substituted + 0.00180606 Isoheptadecanoyllipoteichoic acid (n=24), linked, D-alanine substituted + 0.00180606 Anteisoheptadecanoyllipoteichoic acid (n=24), linked, D-alanine substituted + 0.00858713 Stearoylcardiolipin (B. subtilis) + 0.00858713 Isoheptadecanoylcardiolipin (B. subtilis) + 0.00858713 Anteisoheptadecanoylcardiolipin (B. subtilis) + Protein biosynthesis + DNA replication + RNA transcription => 45.354 H2O + 41.257 ADP + 41.2491 Phosphate + 0.184895 PPi + 0.00793966 Dimethylbenzimidazole + 0.00793966 Cobinamide + Biomass + 0.00793966 apo-ACP + 0.00722423 Peptidoglycan polymer (n-1 subunits)